Taurine and hypotaurine metabolism in [Firmicutes] bacterium CAG:449 (metagenomic species pangenome msp_0886)
Subsystem of Gut microbiome atlas model msp_0886, a genome-scale metabolic model of [Firmicutes] bacterium CAG:449 (metagenomic species pangenome msp_0886). It holds 3 reactions.
The model file names no subsystems; reactions are grouped by the subsystem or pathway that their identifiers have in BiGG, VMH, KEGG or MetaCyc, so a group may be only a fragment of its pathway.

reaction | equation | compartment | EC | gene rule | PMID
rxn00173: Acetyl-CoA:orthophosphate acetyltransferase | Phosphate + Acetyl-CoA + H+ ⇌ CoA + Acetylphosphate | cytosol | 2.3.1.8 | - | -
rxn00225: ATP:acetate phosphotransferase | ADP + Acetylphosphate → ATP + Acetate + H+ | cytosol | 2.7.2.1, 2.7.2.15 | - | -
rxn01758 | H2O + NAD + 3-Sulfinoalanine → NADH + H+ + L-Cysteate | cytosol | - | - | -